One subsystem of C_acetobutylicum (DriesClose/Validation-PaRMMoSaHN), a genome-scale metabolic model of an organism or community that the file does not name: 12 reactions and 3 genes.

1. Adenosine:phosphate alpha-D-ribosyltransferase, EC 2.4.2.1
   Phosphate + Adenosine <=> Adenine + Ribose 1-phosphate  (cytosol)
   Genes: BCPNCO_10610

2. Deoxyadenosine:orthophosphate ribosyltransferase, EC 2.4.2.1
   Phosphate + Deoxyadenosine <=> Adenine + deoxyribose-1-phosphate  (cytosol)
   Genes: BCPNCO_10610

3. Deoxyguanosine:orthophosphate ribosyltransferase, EC 2.4.2.2, 2.4.2.4
   Phosphate + Deoxyguanosine <=> Guanine + deoxyribose-1-phosphate  (cytosol)
   Genes: BCPNCO_08025 or BCPNCO_10610

4. guanosine:phosphate alpha-D-ribosyltransferase, EC 2.4.2.1
   Phosphate + Guanosine <=> Ribose 1-phosphate + Guanine  (cytosol)
   Genes: BCPNCO_10610

5. inosine:phosphate alpha-D-ribosyltransferase, EC 2.4.2.1
   Phosphate + Inosine <=> Ribose 1-phosphate + HYXN  (cytosol)
   Genes: BCPNCO_10610

6. Deoxyinosine:orthophosphate ribosyltransferase, EC 2.4.2.2, 2.4.2.4
   Phosphate + Deoxyinosine <=> HYXN + deoxyribose-1-phosphate  (cytosol)
   Genes: BCPNCO_08025 or BCPNCO_10610

7. deoxyuridine:orthophosphate 2-deoxy-D-ribosyltransferase, EC 2.4.2.2, 2.4.2.4
   Phosphate + Deoxyuridine <=> Uracil + deoxyribose-1-phosphate  (cytosol)
   Genes: BCPNCO_08025 or BCPNCO_10610

8. purine-nucleoside:phosphate ribosyltransferase, EC 2.4.2.1
   Phosphate + Nebularine <=> Ribose 1-phosphate + Purine  (cytosol)
   Genes: BCPNCO_10610

9. Chorismate pyruvatemutase, EC 5.4.99.5
   Chorismate => Prephenate  (cytosol)
   Genes: BCPNCO_04720

10. N-Ribosylnicotinamide:orthophosphate ribosyltransferase, EC 2.4.2.1
   Phosphate + N-Ribosylnicotinamide => H+ + Nicotinamide + Ribose 1-phosphate  (cytosol)
   Genes: BCPNCO_10610

11. Nicotinate D-ribonucleoside:orthophosphate ribosyltransferase, EC 2.4.2.1
   Phosphate + Nicotinate D-ribonucleoside => H+ + Ribose 1-phosphate + Niacin  (cytosol)
   Genes: BCPNCO_10610

12. Xanthosine:orthophosphate ribosyltransferase, EC 2.4.2.1
   Phosphate + Xanthosine => Ribose 1-phosphate + XAN  (cytosol)
   Genes: BCPNCO_10610

Subsystem: salinosporamide A biosynthesis